One subsystem of KBase model GCF_000010505.1, a genome-scale metabolic model of Porphyromonas gingivalis ATCC 33277: 35 reactions and 20 genes.
The model file names no subsystems; reactions are grouped by the subsystem or pathway that their identifiers have in BiGG, VMH, KEGG or MetaCyc, so a group may be only a fragment of its pathway.

1. ADNt2r
   H+ [extracellular space] + Adenosine [extracellular space] <=> H+ [cytosol] + Adenosine [cytosol]
   Genes: PGN_RS08235

2. Lead (Pb+2) ABC transporter
   H2O [cytosol] + ATP [cytosol] + Pb [cytosol] => ADP [cytosol] + Phosphate [cytosol] + H+ [cytosol] + Pb [extracellular space]
   Genes: PGN_RS02350

3. arsenobetaine transport in via proton symport
   H+ [extracellular space] + ARSENOBETAINE [extracellular space] <=> H+ [cytosol] + ARSENOBETAINE [cytosol]
   Genes: PGN_RS03635

4. deoxyuridine transport in via proton symport
   H+ [extracellular space] + Deoxyuridine [extracellular space] <=> H+ [cytosol] + Deoxyuridine [cytosol]
   Genes: PGN_RS08235

5. phosphate ABC transporter permease protein
   PPi [cytosol] + H+ [cytosol] => PPi [extracellular space] + H+ [extracellular space]
   Genes: PGN_RS08970

6. INSt2r
   H+ [extracellular space] + Inosine [extracellular space] <=> H+ [cytosol] + Inosine [cytosol]
   Genes: PGN_RS08235

7. Transport of cytidine, extracellular
   H+ [extracellular space] + Cytidine [extracellular space] <=> H+ [cytosol] + Cytidine [cytosol]
   Genes: PGN_RS08235

8. Transport of thymidine, extracellular
   H+ [extracellular space] + Thymidine [extracellular space] <=> H+ [cytosol] + Thymidine [cytosol]
   Genes: PGN_RS08235

9. chromate transport out via proton antiport, EC 2.A.51.-.-
   H+ [extracellular space] + chromate [cytosol] <=> H+ [cytosol] + chromate [extracellular space]
   Genes: PGN_RS07955 and PGN_RS07950

10. cytochrome oxidase bo3 (ubiquinol-8: 2.5 protons)
   0.5 O2 [cytosol] + 2.5 H+ [cytosol] + Ubiquinol-8 [cytosol] => H2O [cytosol] + 2.5 H+ [extracellular space] + Ubiquinone-8 [cytosol]
   Genes: (PGN_RS04990 and PGN_RS04995) or PGN_RS02365

11. Transport of deoxyadenosine, extracellular
   H+ [extracellular space] + Deoxyadenosine [extracellular space] <=> H+ [cytosol] + Deoxyadenosine [cytosol]
   Genes: PGN_RS08235

12. Transport of deoxycytidine, extracellular
   H+ [extracellular space] + Deoxycytidine [extracellular space] <=> H+ [cytosol] + Deoxycytidine [cytosol]
   Genes: PGN_RS08235

13. deoxyguanosine transport in via proton symport
   H+ [extracellular space] + Deoxyguanosine [extracellular space] <=> H+ [cytosol] + Deoxyguanosine [cytosol]
   Genes: PGN_RS08235

14. Xanthine ion-coupled transport, EC 2.A.40.-.-
   H+ [extracellular space] + XAN [extracellular space] <=> H+ [cytosol] + XAN [cytosol]
   Genes: PGN_RS00910

15. deoxyinosine transport in via proton symport
   H+ [extracellular space] + Deoxyinosine [extracellular space] <=> H+ [cytosol] + Deoxyinosine [cytosol]
   Genes: PGN_RS08235

16. ATP phosphohydrolase (vitamin B12-importing), EC 3.6.3.33
   H2O [cytosol] + ATP [cytosol] + Vitamin B12r [extracellular space] => ADP [cytosol] + Phosphate [cytosol] + H+ [cytosol] + Vitamin B12r [cytosol]
   Genes: PGN_RS03375 and PGN_RS03265 and PGN_RS03370

17. Inorganic phosphate transporter, EC 2.A.20.-.-
   Phosphate [extracellular space] + H+ [extracellular space] <=> Phosphate [cytosol] + H+ [cytosol]
   Genes: PGN_RS08970

18. ZN2t4
   Zn2+ [cytosol] + H+ [extracellular space] + K+ [extracellular space] <=> Zn2+ [extracellular space] + H+ [cytosol] + K+ [cytosol]
   Genes: PGN_RS04235

19. Proton sodium antiport
   H+ [cytosol] + Na+ [extracellular space] <=> H+ [extracellular space] + Na+ [cytosol]
   Genes: nhaA [PGN_RS08555]

20. Glycine betaine transport via proton symport, reversible, EC 2.A.1.6.-
   H+ [extracellular space] + BET [extracellular space] <=> H+ [cytosol] + BET [cytosol]
   Genes: PGN_RS03635

21. cobalt transport in/out via permease (no H+)
   Co2+ [cytosol] <=> Co2+ [extracellular space]
   Genes: PGN_RS03585

22. Guanosine ion-coupled transport
   H+ [extracellular space] + Guanosine [extracellular space] <=> H+ [cytosol] + Guanosine [cytosol]
   Genes: PGN_RS08235

23. cadminum transport out via antiport
   H+ [extracellular space] + K+ [extracellular space] + Cd2+ [cytosol] <=> H+ [cytosol] + K+ [cytosol] + Cd2+ [extracellular space]
   Genes: PGN_RS04235

24. Hypoxanthine ion-coupled transport
   H+ [extracellular space] + HYXN [extracellular space] <=> H+ [cytosol] + HYXN [cytosol]
   Genes: PGN_RS04840

25. sulfate transport in via proton symport, EC 2.A.53.-.-
   Sulfate [extracellular space] + H+ [extracellular space] <=> Sulfate [cytosol] + H+ [cytosol]
   Genes: PGN_RS00090 and PGN_RS00820

26. O2 transport via diffusion
   O2 [extracellular space] <=> O2 [cytosol]

27. Vitamin ABC transport
   H2O [cytosol] + ATP [cytosol] + Vitamin B12 [extracellular space] => ADP [cytosol] + Phosphate [cytosol] + H+ [cytosol] + Vitamin B12 [cytosol]
   Genes: PGN_RS03370 and PGN_RS03265 and PGN_RS03375

28. Uracil permease, EC 2.A.40.-.-
   H+ [extracellular space] + Uracil [extracellular space] <=> H+ [cytosol] + Uracil [cytosol]
   Genes: PGN_RS05880

29. CO2 transporter via diffusion
   CO2 [extracellular space] <=> CO2 [cytosol]

30. Ammonia transport via diffusion
   NH3 [extracellular space] => NH3 [cytosol]

31. chlorideion transport out via diffusion
   Cl- [extracellular space] => Cl- [cytosol]

32. Copper transport via ABC system
   H2O [cytosol] + ATP [cytosol] + Cu2+ [extracellular space] => ADP [cytosol] + Phosphate [cytosol] + Cu2+ [cytosol] + H+ [cytosol]
   Genes: PGN_RS02350

33. Copper-transporting ATPase, EC 3.6.3.-, 3.6.3.4, 3.A.3.-.-
   H2O [cytosol] + ATP [cytosol] + Cu2+ [cytosol] => ADP [cytosol] + Phosphate [cytosol] + Cu2+ [extracellular space] + H+ [cytosol]
   Genes: PGN_RS02350

34. Mg2+-importing ATPase, EC 3.6.3.2, 7.2.2.m
   H2O [cytosol] + ATP [cytosol] + Mg [extracellular space] => ADP [cytosol] + Phosphate [cytosol] + H+ [cytosol] + Mg [cytosol]

35. magnesium transport in/out via permease (no H+), EC 1.A.35.-.-
   Mg [cytosol] <=> Mg [extracellular space]
   Genes: PGN_RS03585

Genes: PGN_RS08235, PGN_RS02350, PGN_RS03635, PGN_RS08970, PGN_RS07955, PGN_RS07950, PGN_RS04990, PGN_RS04995, PGN_RS02365, PGN_RS00910, PGN_RS03375, PGN_RS03265, PGN_RS03370, PGN_RS04235, nhaA, PGN_RS03585, PGN_RS04840, PGN_RS00090, PGN_RS00820, PGN_RS05880

Subsystem: Transport